AGORA2 Helicobacter pylori GAM260Bi: Lipopolysaccharide biosynthesis
Organism: Helicobacter pylori GAM260Bi
31 reactions and 21 genes.
Reactions are grouped by the subsystem they have in other AGORA2 strains.

reaction | equation | compartment | EC | gene rule | PMID
3-deoxy-D-manno-octulosonic-acid 8-phosphate synthease, reversible | D-Arabinose 5-phosphate + Water + Phosphoenolpyruvate ⇌ 3-Deoxy-D-manno-octulosonate 8-phosphate + hydrogenphosphate | cytoplasm | 2.5.1.55 | HMPREF1417_RS03170 | -
3-deoxy-manno-octulosonate-8-phosphatase | Water + 3-Deoxy-D-manno-octulosonate 8-phosphate → 3-Deoxy-D-manno-2-octulosonate + hydrogenphosphate | cytoplasm | 3.1.3.45 | WP_000593717.1 or HMPREF1417_RS03055 | -
3-deoxy-manno-octulosonate cytidylyltransferase | CTP + 3-Deoxy-D-manno-2-octulosonate → CMP-3-deoxy-D-manno-octulosonate + Diphosphate | cytoplasm | 2.7.7.38 | WP_001953427.1 or HMPREF1417_RS06175 or WP_001936470.1 or HMPREF1417_RS07240 | -
3-deoxy-D-manno-octulosonic acid transferase | CMP-3-deoxy-D-manno-octulosonate + KDO-lipid IV(A) ⇌ CMP + proton + KDO(2)-lipid IV(A) | cytoplasm | 2.4.99.13 | - | -
Endotoxin Synthesis (lauroyl transferase) | Dodecanoyl-ACP (n-C12:0ACP) + KDO(2)-lipid IV(A) → acyl carrier protein + KDO(2)-lipid IV(A) with laurate | cytoplasm | 2.3.1.- | HMPREF1417_RS05920 | -
Endotoxin Synthesis (myristoyl transferase) | KDO(2)-lipid IV(A) with laurate + Myristoyl-ACP (n-C14:0ACP) → acyl carrier protein + KDO(2)-lipid (A) | cytoplasm | 2.3.1.- | - | -
heptosyltransferase I (LPS core synthesis) | ADP-L-glycero-D-manno-heptose + KDO(2)-lipid (A) → ADP + proton + heptosyl-kdo2-lipidA | cytoplasm | 2.4.1.- | WP_001953396.1 or HMPREF1417_RS05925 | -
heptosyltransferase II (LPS core synthesis) | ADP-L-glycero-D-manno-heptose + heptosyl-kdo2-lipidA → ADP + proton + heptosyl-heptosyl-kdo2-lipidA | cytoplasm | 2.4.1.- | HMPREF1417_RS09710 or HMPREF1417_RS05185 | -
LPS heptose kinase I (LPS core synthesis) | ATP + heptosyl-heptosyl-kdo2-lipidA → ADP + proton + phospho-heptosyl-heptosyl-kdo2-lipidA | cytoplasm | 2.7.1.166 | - | -
heptosyltransferase III (LPS core synthesis) | ADP-L-glycero-D-manno-heptose + phospho-heptosyl-heptosyl-kdo2-lipidA → ADP + proton + heptosyl-phospho-heptosyl-heptosyl-kdo2-lipidA | cytoplasm | 2.4.1.- | - | -
LPS heptose kinase II (LPS core synthesis) | ATP + heptosyl-phospho-heptosyl-heptosyl-kdo2-lipidA → ADP + proton + phospho-heptosyl-phospho-heptosyl-heptosyl-kdo2-lipidA | cytoplasm | 2.7.1.167 | - | -
3-deoxy-D-manno-octulosonic acid transferase III (LPS core biosynthesis) | CMP-3-deoxy-D-manno-octulosonate + phospho-heptosyl-phospho-heptosyl-heptosyl-kdo2-lipidA → CMP + proton + kdo-phospho-heptosyl-phospho-heptosyl-heptosyl-kdo2-lipidA | cytoplasm | 2.4.99.12 | - | -
rhamnosyltransferase I (LPS core biosynthesis) | dTDP-L-rhamnose + kdo-phospho-heptosyl-phospho-heptosyl-heptosyl-kdo2-lipidA → dTDP + proton + inner core oligosaccharide lipid A (E coli) | cytoplasm | 2.4.1.- | - | -
glucosyltransferase I (LPS core synthesis) | inner core oligosaccharide lipid A (E coli) + UDPglucose → glucosyl-inner core oligosaccharide lipid A + proton + UDP | cytoplasm | 2.4.1.- | - | -
galactosyltransferase I (LPS core synthesis) | glucosyl-inner core oligosaccharide lipid A + UDPglucose → galactosyl-glucosyl-inner core oligosaccharide lipid A + proton + UDP | cytoplasm | 2.4.1.- | - | -
glucosyltransferase II (LPS core synthesis) | galactosyl-glucosyl-inner core oligosaccharide lipid A + UDPglucose → glucosyl-galactosyl-glucosyl-inner core oligosaccharide lipid A + proton + UDP | cytoplasm | 2.4.1.- | - | -
glucosyltransferase III (LPS core synthesis) | glucosyl-galactosyl-glucosyl-inner core oligosaccharide lipid A + UDPglucose → glucosyl-glucosyl-galactosyl-glucosyl-inner core oligosaccharide lipid A + proton + UDP | cytoplasm | 2.4.1.- | - | -
heptosyltransferase IV (LPS core synthesis) | ADP-L-glycero-D-manno-heptose + glucosyl-glucosyl-galactosyl-glucosyl-inner core oligosaccharide lipid A → ADP + core oligosaccharide lipid A + proton | cytoplasm | 2.4.1.56 | - | -
3-deoxy-D-manno-octulosonic acid transferase | CMP-3-deoxy-D-manno-octulosonate + 2,3,23-Tetrakis(beta-hydroxymyristoyl)-D-glucosaminyl-1,6-beta-D-glucosamine 1,4-bisphosphate → CMP + proton + KDO-lipid IV(A) | cytoplasm | 2.4.99.12 | - | -
3-Deoxy-D-manno-octulosonate synthase | D-Arabinose + Pyruvate → 3-Deoxy-D-manno-2-octulosonate | cytoplasm | 4.1.2.23 | - | -
sedoheptulose 7-phosphate isomerase (reversible) | Sedoheptulose 7-phosphate ⇌ D-Glycero-D-manno-heptose 7-phosphate | cytoplasm | 5.3.1.- | - | -
D-glycero-D-manno-heptose 7-phosphate kinase | ATP + D-Glycero-D-manno-heptose 7-phosphate → ADP + D-Glycero-D-manno-heptose 1,7-bisphosphate + proton | cytoplasm | 2.7.1.167, 2.7.7.70 | - | -
D-glycero-D-manno-heptose 1,7-bisphosphate phosphatase | D-Glycero-D-manno-heptose 1,7-bisphosphate + Water → D-Glycero-D-manno-heptose 1-phosphate + hydrogenphosphate | cytoplasm | 3.1.3.82, 3.1.3.83 | HMPREF1417_RS08875 | -
D-glycero-D-manno-hepose 1-phosphate adenyltransferase | ATP + D-Glycero-D-manno-heptose 1-phosphate + proton → ADP-D-glycero-D-manno-heptose + Diphosphate | cytoplasm | 2.7.1.167, 2.7.7.70 | - | -
ADP-D-glycero-D-manno-heptose epimerase | ADP-D-glycero-D-manno-heptose → ADP-L-glycero-D-manno-heptose | cytoplasm | 5.1.3.20 | HMPREF1417_RS08880 | -
dTDP-4-dehydrorhamnose reductase, reversible | dTDP-4-dehydro-6-deoxy-L-mannose(2-) + proton + Nicotinamide adenine dinucleotide phosphate - reduced ⇌ dTDP-L-rhamnose + Nicotinamide adenine dinucleotide phosphate | cytoplasm | 1.1.1.133 | - | -
UDP-3-O-acetylglucosamine deacetylase | Water + UDP-3-O-(3-hydroxytetradecanoyl)-N-acetylglucosamine → Acetate + UDP-3-O-(3-hydroxytetradecanoyl)-D-glucosamine | cytoplasm | 3.5.1.108 | HMPREF1417_RS06580 or WP_000815169.1 | -
UDP-3-O-(3-hydroxymyristoyl)glucosamine acyltransferase | (R)-3-Hydroxytetradecanoyl-[acyl-carrier protein] + UDP-3-O-(3-hydroxytetradecanoyl)-D-glucosamine → acyl carrier protein + proton + UDP-2,3-bis(3-hydroxytetradecanoyl)glucosamine | cytoplasm | 2.3.1.191 | HMPREF1417_RS09520 | -
Lipid A disaccaride synthase | 2,3-Bis(3-hydroxytetradecanoyl)-beta-D-glucosaminyl 1-phosphate + UDP-2,3-bis(3-hydroxytetradecanoyl)glucosamine → proton + Lipid A Disaccharide + UDP | cytoplasm | 2.4.1.182 | WP_001939825.1 or HMPREF1417_RS08840 | -
Tetraacyldisaccharide 4kinase | ATP + Lipid A Disaccharide → ADP + proton + 2,3,23-Tetrakis(beta-hydroxymyristoyl)-D-glucosaminyl-1,6-beta-D-glucosamine 1,4-bisphosphate | cytoplasm | 2.7.1.130 | WP_001953436.1 or HMPREF1417_RS06255 | -
UDP-sugar hydrolase | Water + UDP-2,3-bis(3-hydroxytetradecanoyl)glucosamine → 2 proton + 2,3-Bis(3-hydroxytetradecanoyl)-beta-D-glucosaminyl 1-phosphate + UMP | cytoplasm | 3.6.1.45 | - | -

Genes: HMPREF1417_RS08880, HMPREF1417_RS05920, HMPREF1417_RS08875, WP_001953396.1, HMPREF1417_RS05925, HMPREF1417_RS09710, HMPREF1417_RS05185, WP_001953427.1, HMPREF1417_RS06175, WP_001936470.1, HMPREF1417_RS07240, WP_000593717.1, HMPREF1417_RS03055, HMPREF1417_RS03170, WP_001939825.1, HMPREF1417_RS08840, WP_001953436.1, HMPREF1417_RS06255, HMPREF1417_RS09520, HMPREF1417_RS06580, WP_000815169.1